AGORA2 Campylobacter jejuni subsp jejuni xy259: N-glycan degradation
Organism: Campylobacter jejuni subsp jejuni xy259
4 reactions and 4 genes.

1. 1-beta-Aspartyl-N-acetyl-D-glucosaminylamine L-asparaginohydrolase (AAGAAH)
   N4-(Acetyl-Beta-D-Glucosaminyl)Asparagine + Water <=> N-acetyl-D-glucosamine + L-asparagine  (cytosol)
   Genes: WP_002853175.1

2. CMP-N-acetylneuraminate:alpha-N-acetylneuraminyl-2,3-beta-D-galactoside alpha-2,8-N-acetylneuraminyltransferase (ANANBGANANT)
   CMP-N-acetyl-beta-neuraminate(2-) + alpha-N-acetylneuraminosyl-(2->3)-beta-D-galactosyl-(1->4)-beta-D-glucosylceramide(1-) <=> CMP + GD3 + proton  (cytosol)
   Genes: CJMHH1_RS00410

3. CMP-N-acetylneuraminate:alpha-N-acetylneuraminyl-2,3-beta-D-galactoside alpha-2,8-N-acetylneuraminyltransferase (ANANGAANT)
   alpha-N-Acetylneuraminyl-2,3-beta-D-galactosyl-R + CMP-N-acetyl-beta-neuraminate(2-) <=> alpha-N-Acetylneuraminyl-2,8-alpha-N-acetylneuraminyl-2,3-beta-D- galactosyl-R + CMP + proton  (cytosol)
   Genes: CJMHH1_RS00410

4. UDP-alpha-D-galactose:D-galactosyl-(1->4)-beta-D-glucosyl-R 3-beta-galactosyltransferase (GALGGT)
   D-Galactosyl-1,4-beta-D-glucosyl-R + UDP-D-galactose(2-) <=> D-Galactosyl-1,3-beta-D-galactosyl-1,4-beta-D-glucosyl-R + proton + UDP  (cytosol)
   Genes: WP_002858730.1 or CJMHH1_RS06510

Genes: WP_002853175.1, CJMHH1_RS00410, WP_002858730.1, CJMHH1_RS06510